Pathway: ABC transporters - Helicobacter pylori ELS37
KEGG pathway hpe02010
Organism: Helicobacter pylori ELS37 (Prokaryotes > Bacteria > Campylobacterota > Helicobacter)
Projected from a reference pathway through KEGG orthologs, so not all of it need apply to this organism.
Class: Environmental Information Processing > Membrane transport

Interactions and regulation (reference wiring, genes placed by orthology)
- Key: -> activation, -| inhibition, => induced expression, =| repressed expression, --- binding, -+- dissociation, ..> indirect effect, -/- lost interaction, ... state change.
- Molybdate is linked to the complex of HPELS_04485 [modC] + HPELS_04490 [modB] + HPELS_04495 [modA] (relation type not given)
- L-Cystine is linked to the complex of HPELS_01810 [tcyB] + HPELS_01805 [tcyA] (relation type not given)
- Lipopolysaccharide is linked to the complex of HPELS_02960 [lptB] + HPELS_07720 [lptG] + HPELS_01220 [lptF] (relation type not given)
- Betaine/Choline/L-Proline is linked to the complex of HPELS_02420 [opuA] + HPELS_02425 [opuC] (relation type not given)
- D-Methionine is linked to the complex of metN + HPELS_08225 [metI] + HPELS_08160 [metQ] (relation type not given)
- Dipeptide/Heme/5-Aminolevulinate is linked to the complex of HPELS_05220 [dppF] + HPELS_05225 [dppD] + HPELS_05230 [dppC] + HPELS_05235 [dppB] + HPELS_05240 [dppA] (relation type not given)
- Phospholipid is linked to the complex of HPELS_07545 [mlaF] + HPELS_07550 [mlaE] + HPELS_07540 [mlaD] (relation type not given)

Genes
- HPELS_04495: molybdenum ABC transporter ModA [K02020]
- HPELS_04490: molybdenum ABC transporter ModB [K02018]
- HPELS_04485: molybdenum ABC transporter ModD [K02017; EC 7.3.2.5]
- HPELS_02425: osmoprotection protein (proWX) [K05845]
- HPELS_02420: osmoprotection ATP-binding protein [K05847; EC 7.6.2.9]
- HPELS_07540: ABC transport system substrate binding protein [K02067]
- HPELS_07550: hypothetical protein [K02066]
- HPELS_07545: ABC transporter ATP-binding protein [K02065]
- HPELS_01805: putative polar amino acid transport system substrate-binding protein [K02424]
- HPELS_01810: amino acid ABC transporter permease [K10009]
- HPELS_08160: outer membrane protein [K02073]
- HPELS_08225: ABC-type transport system, permease, putative D-and L-methionine transport protein, putative membrane protein [K02072]
- metN (HPELS_08220): DL-methionine transporter ATP-binding subunit [K02071]
- HPELS_05240: dipeptide ABC transporter periplasmic dipeptide-binding protein (dppA) [K12368]
- HPELS_05235: dipeptide permease protein [K12369]
- HPELS_05230: dipeptide transport system permease protein [K12370]
- HPELS_05225: peptide ABC transporter ATP-binding protein [K12371]
- HPELS_05220: dipeptide ABC transporter [K12372]
- HPELS_06510: hypothetical protein [K13893]
- HPELS_06505: oligopeptide ABC transporter, permease protein [K13894]
- HPELS_05500: oligopeptide permease integral membrane protein [K13895]
- HPELS_05505: oligopeptide permease ATPase protein [K13896]
- HPELS_01220: hypothetical protein [K07091]
- HPELS_07720: hypothetical protein [K11720]
- HPELS_02960: ABC-type transport system, ATP binding protein [K06861; EC 7.5.2.5]
- HPELS_02785: cell division protein [K09812]
- HPELS_04935: ABC-type transport system, ATP binding protein, lipid A and glycerophospholipid transporter, membrane protein, signal peptide [K11085; EC 7.5.2.6]
